A KEGG organism pathway
Organism: Microbacterium sp. J1-1 (Prokaryotes > Bacteria > Actinomycetota > Microbacterium)
Projected from a reference pathway through KEGG orthologs, so not all of it need apply to this organism.
Only part of this genome's gene assignments is listed here.

Reactions
- UDP-N-acetyl-alpha-D-glucosamine => UDP-2-acetamido-2,6-dideoxy-beta-L-arabino-hexos-4-ulose. UDP-N-acetyl-alpha-D-glucosamine <=> UDP-2-acetamido-2,6-dideoxy-beta-L-arabino-hexos-4-ulose + H2O (R09697, EC 4.2.1.115). Catalysed by UDP-N-acetylglucosamine 4,6-dehydratase: pseB (LRQ07_06380).
- D-Glucose 1-phosphate <=> UDP-glucose. UTP + D-Glucose 1-phosphate <=> Diphosphate + UDP-glucose (R00289, EC 2.7.7.9). Catalysed by UTP--glucose-1-phosphate uridylyltransferase: galU (LRQ07_12605).
- UDP-2,3-diacetamido-2,3-dideoxy-alpha-D-mannuronate <=> UDP-2,3-dideoxy-2-acetamido-3-acetamidino-alpha-D-mannuronic acid (R12586). Catalysed by aminotransferase: LRQ07_06465.
- N-Acetyl-alpha-D-glucosamine 1-phosphate => UDP-N-acetyl-alpha-D-glucosamine. UTP + N-Acetyl-alpha-D-glucosamine 1-phosphate <=> Diphosphate + UDP-N-acetyl-alpha-D-glucosamine (R00416, EC 2.7.7.23). Catalysed by bifunctional UDP-N-acetylglucosamine pyrophosphorylase / glucosamine-1-phosphate N-acetyltransferase: glmU (LRQ07_12165).

This pathway is O-Antigen nucleotide sugar biosynthesis - Microbacterium sp. J1-1.
KEGG pathway micj00541
Class: Metabolism > Glycan biosynthesis and metabolism
